Path2Models BMID000000140367: Steroid biosynthesis
Organism: Cellulomonas fimi (strain ATCC 484 / DSM 20113 / JCM 1341 / NBRC 15513 / NCIMB 8980 / NCTC 7547)
2 reactions and 1 gene.
The model assigns no subsystems; reactions are grouped by the KEGG pathway of their KEGG reaction, so a group may be only a fragment of its pathway. Arrows are two-way because the pipeline did not curate directions.

- 2 Farnesyl diphosphate <-> diphosphate(3-) + presqualene diphosphate in the intracellular. farnesyl-diphosphate:farnesyl-diphosphate farnesyltransferase (EC 2.5.1.-, 2.5.1.103, 2.5.1.21, 2.5.1.96), encoded by MetaCyc_GJFK_3213_MONOMER. KEGG R00702.
- H(+) + presqualene diphosphate + NADPH <-> diphosphate(3-) + squalene + NADP(+) in the intracellular. presqualene-diphosphate diphosphate-lyase (reducing, squalene-forming) (EC 1.3.1.-, 1.3.1.96, 2.5.1.21), encoded by MetaCyc_GJFK_3213_MONOMER. KEGG R02872.